Phospholipid Biosynthesis CL(14:1(9Z)/15:1(9Z)/18:1(9Z)/25:1(11Z)) (PW760243)

Organism: Escherichia coli
Category: Metabolic

Description
Phospholipids are membrane components in E. coli. The major phospholipids of E. coli are phosphatidylethanolamine, phosphatidylglycerol and cardiolipin. All phospholipids contain sn-glycerol-3-phosphate esterified with fatty acids at the sn-1 and sn-2 positions. The reaction starts from a glycerone phosphate (dihydroxyacetone phosphate) produced in glycolysis. The glycerone phosphate is transformed to a sn-glycerol 3-phosphate (glycerol 3 phosphate) by NADPH driven glycerol-3-phosphate dehydrogenase. Sn-glycerol 3-phosphate is transformed to a 1-acyl-sn-glycerol 3-phosphate(1-oleyl-2-lyso-phosphatidate , 1-palmitoylglycerol 3-phosphate , 1-stearoyl-sn-glycerol 3-phosphate). This can be achieve by a sn-glycerol-3-phosphate 1-0-acyltransferase that interacts either with a long-chain acyl-CoA or with an acyl-[acp]. The 1-acyl-sn-glycerol 3-phosphate is transformed into a 1,2-diacyl-sn-glycerol 3-phosphate through a 1-acylglycerol-3-phosphate O-acyltransferase. This compound is then converted into a CPD-diacylglycerol through a CTP (phosphatidate cytididyltransferase. CPD-diacylglycerol can be transformed either to a L-1-phosphatidylserine or a L-1-phosphatidylglycerol-phosphate through a phosphatidylserine synthase or a phosphatidylglycerophosphate synthase respectively. The L-1-phosphatidylserine transforms into L-1-phosphatidylethanolamine through a phosphatidylserine decarboxylase, o the other hand L-1-phosphatidylglycerol-phosphate gets transformed into a L-1-phosphatidyl-glycerol through a phosphatidylglycerophosphatase. These 2 products combines produce a cardiolipin and a ethanolamine. The L-1 phosphatidyl-glycerol can also interact with cardiolipin synthase resulting in a glycerol and a cardiolipin.

References
PMID 26443744